Cysteine and methionine metabolism in Methylomicrobium alcaliphilum (strain DSM 19304 / NCIMB 14124 / VKM B-2133 / 20Z)
Subsystem of Path2Models BMID000000140430, a genome-scale metabolic model of Methylomicrobium alcaliphilum (strain DSM 19304 / NCIMB 14124 / VKM B-2133 / 20Z). It holds 39 reactions and 46 genes.
The model assigns no subsystems; reactions are grouped by the KEGG pathway of their KEGG reaction, so a group may be only a fragment of its pathway. Arrows are two-way because the pipeline did not curate directions.

1. ATP:L-aspartate 4-phosphotransferase, EC 2.7.2.4
   ATP + L-aspartate(1-) ⇌ 4-phosphonato-L-aspartic acid(2-) + ADP  (intracellular)
   Genes: MEALZ_2844 or MEALZ_3247 or MetaCyc_GJFB_244_MONOMER or MetaCyc_GJFB_2262_MONOMER or MetaCyc_GJFB_2857_MONOMER or MetaCyc_GJFB_3264_MONOMER
   KEGG R00480

2. L-Aspartate-4-semialdehyde:NADP+ oxidoreductase (phosphorylating), EC 1.2.1.11
   H(+) + 4-phosphonato-L-aspartic acid(2-) + NADPH ⇌ L-aspartate 4-semialdehyde + NADP(+) + phosphate  (intracellular)
   Genes: MEALZ_3526 or MetaCyc_GJFB_3548_MONOMER
   KEGG R02291

3. L-Homoserine:NAD+ oxidoreductase, EC 1.1.1.3
   H(+) + NADH(2-) + L-aspartate 4-semialdehyde ⇌ L-homoserine zwitterion + NAD(+)  (intracellular)
   Genes: MEALZ_1561
   KEGG R01773

4. L-homoserine:NADP+ oxidoreductase, EC 1.1.1.3
   H(+) + L-aspartate 4-semialdehyde + NADPH ⇌ L-homoserine zwitterion + NADP(+)  (intracellular)
   Genes: MEALZ_1561 or MetaCyc_GJFB_1576_MONOMER
   KEGG R01775

5. Succinyl-CoA:L-homoserine O-succinyltransferase, EC 2.3.1.46
   CoA + O-succinyl-L-homoserinate(1-) ⇌ L-homoserine zwitterion + succinyl-CoA(5-)  (intracellular)
   Genes: MEALZ_3413
   KEGG R01777

6. Acetyl-CoA:L-homoserine O-acetyltransferase, EC 2.3.1.31
   CoA + O-acetyl-L-homoserine zwitterion ⇌ acetyl-CoA(4-) + L-homoserine zwitterion  (intracellular)
   KEGG R01776

7. acetyl-CoA:L-serine O-acetyltransferase, EC 2.3.1.30
   CoA + O-acetyl-L-serine zwitterion ⇌ acetyl-CoA(4-) + L-serine  (intracellular)
   Genes: MEALZ_2771 or MetaCyc_GJFB_2786_MONOMER
   KEGG R00586

8. L-Serine hydro-lyase, EC 4.3.1.17
   2-aminoacrylic acid + H2O ⇌ L-serine  (intracellular)
   Genes: MEALZ_1216
   KEGG R00590

9. L-serine hydro-lyase (adding homocysteine; L-cystathionine-forming), EC 4.2.1.22
   H2O + L-cystathionine dizwitterion ⇌ homocysteine zwitterion + L-serine  (intracellular)
   Genes: MetaCyc_GJFB_2270_MONOMER or MetaCyc_GJFB_2420_MONOMER
   KEGG R01290

10. O4-succinyl-L-homoserine:hydrogen sulfide S-(3-amino-3-carboxypropyl)transferase, EC 2.5.1.-, 2.5.1.48, 4.2.99.9
   O-succinyl-L-homoserinate(1-) + hydrogen sulfide ⇌ homocysteine zwitterion + succinate(2-)  (intracellular)
   Genes: MEALZ_1490 or MetaCyc_GJFB_1504_MONOMER
   KEGG R01288

11. 5-Methyltetrahydrofolate:L-homocysteine S-methyltransferase, EC 2.1.1.13, 2.1.1.14
   L-methionine zwitterion + (6S)-5,6,7,8-tetrahydrofolate ⇌ homocysteine zwitterion + 5-methyltetrahydrofolate(2-)  (intracellular)
   Genes: MEALZ_0523 or MetaCyc_GJFB_527_MONOMER
   KEGG R00946

12. S-Adenosyl-L-homocysteine hydrolase, EC 3.3.1.1
   S-adenosyl-L-homocysteine + H2O ⇌ homocysteine zwitterion + adenosine  (intracellular)
   Genes: MEALZ_0094 or MetaCyc_GJFB_95_MONOMER or MetaCyc_GJFB_2278_MONOMER
   KEGG R00192

13. S-Adenosyl-L-methionine:L-homocysteine S-methyltransferase, EC 2.1.1.-, 2.1.1.10
   H(+) + S-adenosyl-L-homocysteine + L-methionine zwitterion ⇌ homocysteine zwitterion + S-adenosyl-L-methionine  (intracellular)
   Genes: MEALZ_0523
   KEGG R00650

14. S-adenosyl-L-methionine carboxy-lyase [(5-deoxy-5-adenosyl)(3-aminopropyl)methylsulfonium-forming], EC 4.1.1.50
   H(+) + S-adenosyl-L-methionine ⇌ CO(2) + S-adenosylmethioninaminium  (intracellular)
   Genes: MEALZ_0025 or MetaCyc_GJFB_25_MONOMER
   KEGG R00178

15. S-adenosylmethioninamine:putrescine 3-aminopropyltransferase, EC 2.5.1.16
   H(+) + spermidine(3+) + 5'-S-methyl-5'-thioadenosine ⇌ putrescine + S-adenosylmethioninaminium  (intracellular)
   Genes: MEALZ_3304 or MEALZ_3408 or MetaCyc_GJFB_3429_MONOMER
   KEGG R01920

16. S-adenosylmethioninamine:spermidine 3-aminopropyltransferase, EC 2.5.1.16, 2.5.1.22
   H(+) + 5'-S-methyl-5'-thioadenosine + spermine(4+) ⇌ spermidine(3+) + S-adenosylmethioninaminium  (intracellular)
   Genes: MEALZ_3304 or MEALZ_3408 or MetaCyc_GJFB_3429_MONOMER
   KEGG R02869

17. ATP:L-methionine S-adenosyltransferase, EC 2.5.1.6
   H2O + ATP + L-methionine zwitterion ⇌ diphosphate(3-) + S-adenosyl-L-methionine + phosphate  (intracellular)
   Genes: MEALZ_0093 or MetaCyc_GJFB_94_MONOMER
   KEGG R00177

18. Trimethylaminoacetate:L-homosysteine S-methyltransferase, EC 2.1.1.5
   homocysteine zwitterion + betaine ⇌ N,N-dimethylglycine zwitterion + L-methionine zwitterion  (intracellular)
   Genes: MEALZ_0523
   KEGG R02821

19. 5-Methyltetrahydropteroyltri-L-glutamate:L-homocysteine S-methyltransferase, EC 2.1.1.14
   homocysteine zwitterion + 5-methyltetrahydropteroyltri-L-glutamate(4-) ⇌ tetrahydropteroyltri-L-glutamate(4-) + L-methionine zwitterion  (intracellular)
   Genes: MEALZ_0523 or MetaCyc_GJFB_527_MONOMER
   KEGG R04405

20. L-cystathionine L-homocysteine-lyase (deaminating; pyruvate-forming), EC 4.4.1.8
   H2O + L-cystathionine dizwitterion ⇌ homocysteine zwitterion + NH4(+) + pyruvate  (intracellular)
   Genes: MetaCyc_GJFB_1504_MONOMER
   KEGG R01286

21. S-(5-deoxy-D-ribos-5-yl)-L-homocysteine homocysteine-lyase [(4S)-4,5-dihydroxypentan-2,3-dione-forming], EC 4.4.1.21
   homocysteine zwitterion + (S)-4,5-dihydroxypentane-2,3-dione ⇌ S-(5-deoxy-D-ribos-5-yl)-L-homocysteine zwitterion  (intracellular)
   KEGG R01291

22. S-Adenosyl-L-homocysteine homocysteinylribohydrolase, EC 3.2.2.9
   adenine + S-(5-deoxy-D-ribos-5-yl)-L-homocysteine zwitterion ⇌ S-adenosyl-L-homocysteine + H2O  (intracellular)
   KEGG R00194

23. O-acetyl-L-homoserine:hydrogen sulfide S-(3-amino-3-carboxypropyl)transferase, EC 2.5.1.49, 4.2.99.10, 4.2.99.8
   O-acetyl-L-homoserine zwitterion + hydrogen sulfide ⇌ homocysteine zwitterion + acetate  (intracellular)
   Genes: MetaCyc_GJFB_527_MONOMER
   KEGG R01287

24. O3-acetyl-L-serine:hydrogen-sulfide 2-amino-2-carboxyethyltransferase, EC 2.5.1.47, 2.5.1.49, 2.5.1.65, 4.2.99.8
   acetate + L-cysteine zwitterion ⇌ O-acetyl-L-serine zwitterion + hydrogen sulfide  (intracellular)
   Genes: MEALZ_2249 or MEALZ_2402 or MetaCyc_GJFB_2270_MONOMER or MetaCyc_GJFB_2420_MONOMER
   KEGG R00897

25. O3-Acetyl-L-serine acetate-lyase (adding hydrogen sulfide), EC 2.5.1.47, 2.5.1.48
   H(+) + S-sulfo-L-cysteine + acetate ⇌ trioxidosulfanidosulfate(1-) + O-acetyl-L-serine zwitterion  (intracellular)
   Genes: MEALZ_2249 or MetaCyc_GJFB_2270_MONOMER or MetaCyc_GJFB_2420_MONOMER
   KEGG R03132

26. 3-Mercaptopyruvate:cyanide sulfurtransferase, EC 2.8.1.2
   pyruvate + trioxidosulfanidosulfate(1-) ⇌ 3-mercaptopyruvate + HSO(3)(-)  (intracellular)
   Genes: MEALZ_0875
   KEGG R03105

27. L-cysteine:2-oxoglutarate aminotransferase, EC 2.6.1.1
   2-oxoglutarate + L-cysteine zwitterion ⇌ 3-mercaptopyruvate + glutamate(1-)  (intracellular)
   Genes: MEALZ_0888
   KEGG R00896

28. 3-Mercaptolactate:NAD+ oxidoreductase, EC 1.1.1.27
   H(+) + NADH(2-) + 3-mercaptopyruvate ⇌ NAD(+) + 3-Mercaptolactate  (intracellular)
   Genes: MEALZ_0534
   KEGG R03104

29. L-Cysteine:2-oxoglutarate aminotransferase, EC 2.6.1.1, 2.6.1.3
   2-oxoglutarate + L-cysteine zwitterion ⇌ 3-mercaptopyruvate + L-glutamate  (intracellular)
   Genes: MEALZ_0888
   KEGG R00895

30. L-cysteate:2-oxoglutarate aminotransferase, EC 2.6.1.1
   2-oxoglutarate + L-cysteate(1-) ⇌ 3-sulfonatopyruvate(2-) + L-glutamate  (intracellular)
   Genes: MEALZ_0888 or MetaCyc_GJFB_897_MONOMER
   KEGG R02433

31. 3-sulfino-L-alanine:2-oxoglutarate aminotransferase, EC 2.6.1.-, 2.6.1.1
   2-oxoglutarate + 3-sulfino-L-alanine ⇌ 3-sulfinyl-pyruvate + L-glutamate  (intracellular)
   Genes: MEALZ_0888
   KEGG R02619

32. L-cystathionine cysteine-lyase (deaminating; 2-oxobutanoate-forming), EC 4.4.1.1
   H2O + L-cystathionine dizwitterion ⇌ NH4(+) + 2-oxobutanoate + L-cysteine zwitterion  (intracellular)
   Genes: MetaCyc_GJFB_2420_MONOMER
   KEGG R01001

33. O-Succinyl-L-homoserine succinate-lyase (adding cysteine), EC 2.5.1.48, 4.2.99.9
   H(+) + succinate(2-) + L-cystathionine dizwitterion ⇌ L-cysteine zwitterion + O-succinyl-L-homoserinate(1-)  (intracellular)
   Genes: MetaCyc_GJFB_1504_MONOMER
   KEGG R03260

34. S-methyl-5-thio-D-ribulose-1-phosphate hydro-lyase, EC 4.2.1.109
   H2O + 5-(methylsulfanyl)-2,3-dioxopentyl phosphate(2-) ⇌ S-methyl-5-thio-D-ribulose 1-phosphate(2-)  (intracellular)
   Genes: MEALZ_2471 or MetaCyc_GJFB_2488_MONOMER
   KEGG R07392

35. 5-Methylthio-5-deoxy-D-ribose-1-phosphate ketol-isomerase, EC 5.3.1.23
   S-methyl-5-thio-alpha-D-ribose 1-phosphate(2-) ⇌ S-methyl-5-thio-D-ribulose 1-phosphate(2-)  (intracellular)
   Genes: MEALZ_1498 or MetaCyc_GJFB_1512_MONOMER
   KEGG R04420

36. S-methyl-5'-thioadenosine:phosphate S-methyl-5-thio-alpha-D-ribosyl-transferase, EC 2.4.2.28
   adenine + S-methyl-5-thio-alpha-D-ribose 1-phosphate(2-) ⇌ 5'-S-methyl-5'-thioadenosine + phosphate  (intracellular)
   Genes: MEALZ_3520 or MetaCyc_GJFB_3542_MONOMER
   KEGG R01402

37. 2-hydroxy-5-(methylthio)-3-oxopent-1-enyl phosphate phosphohydrolase, EC 3.1.3.77, 3.1.3.87
   H2O + 5-(methylsulfanyl)-2,3-dioxopentyl phosphate(2-) ⇌ H(+) + 1,2-dihydroxy-3-keto-5-methylthiopentene + phosphate  (intracellular)
   Genes: MEALZ_2473 or MetaCyc_GJFB_2490_MONOMER
   KEGG R07394, R07395

38. 1,2-dihydroxy-5-(methylthio)pent-1-en-3-one:oxygen oxidoreductase (formate-forming), EC 1.13.11.54
   H(+) + 4-methylthio-2-oxobutanoate + formate ⇌ dioxygen + 1,2-dihydroxy-3-keto-5-methylthiopentene  (intracellular)
   Genes: MEALZ_2472 or MetaCyc_GJFB_2489_MONOMER
   KEGG R07364

39. 1,2-dihydroxy-5-(methylthio)pent-1-en-3-one:oxygen oxidoreductase (formate- and CO-forming), EC 1.13.11.53
   H(+) + dioxygen + 1,2-dihydroxy-3-keto-5-methylthiopentene ⇌ H(+) + 3-(methylthio)propionate + carbon monoxide(1+) + formate  (intracellular)
   Genes: MEALZ_2472
   KEGG R07363